MAG9 (Sahak212/metabolic_models): acetylene degradation
Organism: an organism or community that the file does not name
22 reactions and 4 genes.

1. ATP:acetate phosphotransferase, EC 2.7.2.1
   ATP + Acetate ⇌ ADP + Acetylphosphate  (cytosol)
   Genes: contig_201_pilon_pilon_572148_573353

2. acetyl-CoA:phosphate acetyltransferase, EC 2.3.1.8
   Phosphate + Acetyl-CoA ⇌ CoA + Acetylphosphate  (cytosol)
   Genes: contig_201_pilon_pilon_571124_572107

3. Ethanol:NAD+ oxidoreductase, EC 1.1.1.1
   NAD + Ethanol ⇌ H+ + NADH + Acetaldehyde  (cytosol)
   Genes: contig_201_pilon_pilon_262168_263319

4. acetaldehyde:NAD+ oxidoreductase (CoA-acetylating), EC 1.2.1.10
   NAD + CoA + Acetaldehyde ⇌ H+ + NADH + Acetyl-CoA  (cytosol)

5. Glycerol:NAD+ oxidoreductase, EC 1.1.1.1
   NAD + Glycerol ⇌ H+ + NADH + D-Glyceraldehyde  (cytosol)
   Genes: contig_201_pilon_pilon_262168_263319

6. butanal:NAD+ oxidoreductase (CoA-acylating), EC 1.2.1.10
   NAD + CoA + Butanal ⇌ H+ + NADH + Butyryl-CoA  (cytosol)

7. Retinol:NAD+ oxidoreductase, EC 1.1.1.1
   NAD + Retinol ⇌ H+ + NADH + Retinal  (cytosol)
   Genes: contig_201_pilon_pilon_262168_263319

8. Propane-1,3-diol:NAD+ 1-oxidoreductase, EC 1.1.1.202
   H+ + NADH + Propanal ⇌ NAD + Optal  (cytosol)
   Genes: contig_201_pilon_pilon_262168_263319

9. Phenylethylalcohol:NAD+ oxidoreductase, EC 1.1.1.1
   NAD + 2-phenylethanol ⇌ H+ + NADH + alpha-Tolualdehyde  (cytosol)
   Genes: contig_201_pilon_pilon_262168_263319

10. 4-Hydroxyphenylethanol:NAD+ oxidoreductase, EC 1.1.1.1
   NAD + Tyrosol ⇌ H+ + NADH + 4-Hydroxyphenylacetaldehyde  (cytosol)
   Genes: contig_201_pilon_pilon_262168_263319

11. rxn03282, EC 1.1.1.1
   NAD + 5beta-Cholestane-3alpha,7alpha,26-triol ⇌ H+ + NADH + 3alpha,7alpha-Dihydroxy-5beta-cholestan-26-al  (cytosol)
   Genes: contig_201_pilon_pilon_262168_263319

12. 3,4-Dihydroxyphenylethyleneglycol:NAD+ oxidoreductase, EC 1.1.1.1
   NAD + 3,4-Dihydroxyphenylethyleneglycol ⇌ H+ + NADH + 3,4-Dihydroxymandelaldehyde  (cytosol)
   Genes: contig_201_pilon_pilon_262168_263319

13. acetaldehyde hydro-lyase, EC 4.2.1.112
   H2O + Ethyne → Acetaldehyde  (cytosol)
   Genes: contig_156_pilon_pilon_115440_117404

14. 3-Methylbutanol:NAD(P) oxidoreductase, EC 1.1.1.1
   NAD + Isoamyl alcohol ⇌ H+ + NADH + 3-Methylbutanal  (cytosol)
   Genes: contig_201_pilon_pilon_262168_263319

15. 1-hydroxymethylnaphthalene:NAD+ oxidoreductase, EC 1.1.1.1
   NAD + 1-Naphthalenemethanol ⇌ H+ + NADH + 1-Naphthaldehyde  (cytosol)
   Genes: contig_201_pilon_pilon_262168_263319

16. (2-naphthyl)methanol:NAD+ oxidoreductase, EC 1.1.1.1
   NAD + (2-Naphthyl)methanol ⇌ H+ + NADH + 2-Naphthaldehyde  (cytosol)
   Genes: contig_201_pilon_pilon_262168_263319

17. Trichloroethanol:NAD+ oxidoreductase, EC 1.1.1.1
   H+ + NADH + Chloral hydrate → H2O + NAD + Trichloroethanol  (cytosol)
   Genes: contig_201_pilon_pilon_262168_263319

18. alcophosphamide:NAD+ oxidoreductase, EC 1.1.1.1
   H+ + NADH + Aldophosphamide ⇌ NAD + Alcophosphamide  (cytosol)
   Genes: contig_201_pilon_pilon_262168_263319

19. 2-phenyl-1,3-propanediol monocarbamate:NAD+ oxidoreductase, EC 1.1.1.1
   NAD + 2-Phenyl-1,3-propanediol monocarbamate ⇌ H+ + NADH + 3-Carbamoyl-2-phenylpropionaldehyde  (cytosol)
   Genes: contig_201_pilon_pilon_262168_263319

20. 4-hydroxy-5-phenyltetrahydro-1,3-oxazin-2-one:NAD+ oxidoreductase, EC 1.1.1.1
   NAD + 4-Hydroxy-5-phenyltetrahydro-1,3-oxazin-2-one ⇌ H+ + NADH + 5-Phenyl-1,3-oxazinane-2,4-dione  (cytosol)
   Genes: contig_201_pilon_pilon_262168_263319

21. trans-3-Chloro-2-propene-1-ol:NAD+ oxidoreductase, EC 1.1.1.1
   NAD + trans-3-Chloro-2-propene-1-ol ⇌ H+ + NADH + 3-Chloroallyl aldehyde  (cytosol)
   Genes: contig_201_pilon_pilon_262168_263319

22. cis-3-Chloro-2-propene-1-ol:NAD+ oxidoreductase, EC 1.1.1.1
   NAD + cis-3-Chloro-2-propene-1-ol ⇌ H+ + NADH + cis-3-Chloroallyl aldehyde  (cytosol)
   Genes: contig_201_pilon_pilon_262168_263319